One subsystem of Path2Models BMID000000142171, a genome-scale metabolic model of Leuconostoc gelidum (strain JB7): 2 reactions and 1 gene.
The model assigns no subsystems; reactions are grouped by the KEGG pathway of their KEGG reaction, so a group may be only a fragment of its pathway. Arrows are two-way because the pipeline did not curate directions.

reaction | equation | compartment | EC | gene rule | PMID
L-Phenylalanine:2-oxoglutarate aminotransferase | 2-oxoglutarate + L-phenylalanine <-> keto-phenylpyruvate + L-glutamate | intracellular | 2.6.1.1, 2.6.1.24, 2.6.1.42, 2.6.1.5, 2.6.1.57, 2.6.1.58, 2.6.1.60, 2.6.1.7, 2.6.1.9 | hisC | -
L-phenylalanine:pyruvate aminotransferase | pyruvate + L-phenylalanine <-> keto-phenylpyruvate + L-alanine zwitterion | intracellular | 2.6.1.58 | hisC | -

Subsystem: Tropane, piperidine and pyridine alkaloid biosynthesis